One subsystem of Generated by homology with MetaCyc database (JunGeng/Microbiota-D3), a genome-scale metabolic model of Megasphaera elsdenii: 3 reactions and 4 genes.

reaction | equation | compartment | EC | gene rule | PMID
guanosine phosphorylase | guanosine + phosphate <=> guanine + alpha-D-ribose-1-phosphate | system | 2.4.2.15, 2.4.2.1 | WP_027894553.1 or WP_054336318.1 | -
guanine deaminase | guanine + H+ + H2O => ammonium + xanthine | system | 3.5.4.3 | WP_027895774.1 | -
xanthine:NAD+ oxidoreductase;xanthine dehydrogenase | NAD+ + H2O + xanthine <=> NADH + H+ + urate | system | 1.17.1.4 | WP_054336114.1 | -

Subsystem: guanosine nucleotides degradation III